Pathway: Ribosome - Aquimarina sp. ERC-38
KEGG pathway aqe03010
Organism: Aquimarina sp. ERC-38 (Prokaryotes > Bacteria > Bacteroidota > Aquimarina)
Derived from the reference map by orthology, which does not show that the pathway is active here.
Class: Genetic Information Processing > Translation

Genes:
* rpsA (NBT05_15100): 30S ribosomal protein S1 [K02945]
* rpsB (NBT05_01985): 30S ribosomal protein S2 [K02967]
* rpsC (NBT05_09470): 30S ribosomal protein S3 [K02982]
* rpsD (NBT05_09565): 30S ribosomal protein S4 [K02986]
* rpsE (NBT05_09525): 30S ribosomal protein S5 [K02988]
* rpsF (NBT05_14095): 30S ribosomal protein S6 [K02990]
* rpsG (NBT05_09425): 30S ribosomal protein S7 [K02992]
* rpsH (NBT05_09510): 30S ribosomal protein S8 [K02994]
* rpsI (NBT05_01980): 30S ribosomal protein S9 [K02996]
* rpsJ (NBT05_09435): 30S ribosomal protein S10 [K02946]
* rpsK (NBT05_09560): 30S ribosomal protein S11 [K02948]
* rpsL (NBT05_09420): 30S ribosomal protein S12 [K02950]
* rpsM (NBT05_09555): 30S ribosomal protein S13 [K02952]
* rpsN (NBT05_09505): 30S ribosomal protein S14 [K02954]
* rpsO (NBT05_08705): 30S ribosomal protein S15 [K02956]
* NBT05_03345: 30S ribosomal protein S16 [K02959]
* rpsQ (NBT05_09485): 30S ribosomal protein S17 [K02961]
* rpsR (NBT05_14100): 30S ribosomal protein S18 [K02963]
* rpsS (NBT05_09460): 30S ribosomal protein S19 [K02965]
* rpsT (NBT05_16775): 30S ribosomal protein S20 [K02968]
* rpsU (NBT05_10470): 30S ribosomal protein S21 [K02970]
* rplA (NBT05_10530): 50S ribosomal protein L1 [K02863]
* rplB (NBT05_09455): 50S ribosomal protein L2 [K02886]
* rplC (NBT05_09440): 50S ribosomal protein L3 [K02906]
* rplD (NBT05_09445): 50S ribosomal protein L4 [K02926]
* rplE (NBT05_09500): 50S ribosomal protein L5 [K02931]
* rplF (NBT05_09515): 50S ribosomal protein L6 [K02933]
* rplL (NBT05_10540): 50S ribosomal protein L7/L12 [K02935]
* rplI (NBT05_14105): 50S ribosomal protein L9 [K02939]
* rplJ (NBT05_10535): 50S ribosomal protein L10 [K02864]
* rplK (NBT05_10525): 50S ribosomal protein L11 [K02867]
* rplM (NBT05_01975): 50S ribosomal protein L13 [K02871]
* rplN (NBT05_09490): 50S ribosomal protein L14 [K02874]
* rplO (NBT05_09535): 50S ribosomal protein L15 [K02876]
* rplP (NBT05_09475): 50S ribosomal protein L16 [K02878]
* rplQ (NBT05_09575): 50S ribosomal protein L17 [K02879]
* rplR (NBT05_09520): 50S ribosomal protein L18 [K02881]
* rplS (NBT05_16450): 50S ribosomal protein L19 [K02884]
* rplT (NBT05_10725): 50S ribosomal protein L20 [K02887]
* rplU (NBT05_03815): 50S ribosomal protein L21 [K02888]
* rplV (NBT05_09465): 50S ribosomal protein L22 [K02890]
* rplW (NBT05_09450): 50S ribosomal protein L23 [K02892]
* rplX (NBT05_09495): 50S ribosomal protein L24 [K02895]
* NBT05_02415: 50S ribosomal protein L25/general stress protein Ctc [K02897]
* rpmA (NBT05_03810): 50S ribosomal protein L27 [K02899]
* rpmB (NBT05_10105): 50S ribosomal protein L28 [K02902]
* rpmC (NBT05_09480): 50S ribosomal protein L29 [K02904]
* rpmD (NBT05_09530): 50S ribosomal protein L30 [K02907]
* NBT05_17640: type B 50S ribosomal protein L31 [K02909]
* rpmF (NBT05_04195): 50S ribosomal protein L32 [K02911]
* rpmG (NBT05_10110): 50S ribosomal protein L33 [K02913]
* rpmH (NBT05_17580): 50S ribosomal protein L34 [K02914]
* rpmI (NBT05_10730): 50S ribosomal protein L35 [K02916]
* ykgO (NBT05_09550): type B 50S ribosomal protein L36 [K02919]
* NBT05_00800: 16S ribosomal RNA [K01977]
* NBT05_10745: 16S ribosomal RNA [K01977]
* NBT05_13030: 16S ribosomal RNA [K01977]
* rrf (NBT05_00775): 5S ribosomal RNA [K01985]
* rrf (NBT05_10770): 5S ribosomal RNA [K01985]
* rrf (NBT05_13050): 5S ribosomal RNA [K01985]
